AGORA2 Streptococcus agalactiae str Gottschalk 1003A: Pentose phosphate pathway
Organism: Streptococcus agalactiae str Gottschalk 1003A
19 reactions and 30 genes.

1. 5-dehydro-D-gluconate reductase (5DGLCNR), EC 1.1.1.69
   5-Dehydro-D-gluconate + proton + Nicotinamide adenine dinucleotide phosphate - reduced ⇌ D-gluconate + Nicotinamide adenine dinucleotide phosphate  (cytosol)
   Genes: WP_000139169.1

2. Deoxyribokinase (DRBK), EC 2.7.1.15
   ATP + 2-deoxy-D-ribose → 2-deoxy-D-ribose 5-phosphate(2-) + ADP + proton  (cytosol)
   Genes: WP_000065863.1 or SAG0194_RS116875

3. 2-Deoxy-D-ribose-5-phosphate acetaldehyde-lyase (DRPAr), EC 4.1.2.4
   2-deoxy-D-ribose 5-phosphate(2-) ⇌ Acetaldehyde + Glyceraldehyde 3-phosphate  (cytosol)
   Genes: SAG0194_RS116570

4. 2-dehydro-3-deoxy-D-gluconate-6-phosphate (EDA_R), EC 4.1.2.14
   2-Dehydro-3-deoxy-D-gluconate 6-phosphate ⇌ Glyceraldehyde 3-phosphate + Pyruvate  (cytosol)
   Genes: 1154888.3.332_1.peg or 1154888.3.503_1.peg

5. Transaldolase (TALA), EC 2.2.1.2
   Glyceraldehyde 3-phosphate + Sedoheptulose 7-phosphate ⇌ D-Erythrose 4-phosphate + D-Fructose 6-phosphate  (cytosol)
   Genes: 1154888.3.547_41.peg

6. Sedoheptulose 1,7-bisphosphate D-glyceraldehyde-3-phosphate-lyase (FBA3), EC 4.1.2.13
   Sedoheptulose 1,7-bisphosphate ⇌ Dihydroxyacetone phosphate + D-Erythrose 4-phosphate  (cytosol)
   Genes: SAG0194_RS116835

7. Transketolase (TKT2), EC 2.2.1.1
   D-Erythrose 4-phosphate + D-xylulose 5-phosphate(2-) ⇌ D-Fructose 6-phosphate + Glyceraldehyde 3-phosphate  (cytosol)
   Genes: 1154888.3.691_42.peg or 1154888.3.756_43.peg or 1154888.3.757_44.peg

8. Transketolase (TKT1), EC 2.2.1.1
   alpha-D-Ribose 5-phosphate + D-xylulose 5-phosphate(2-) ⇌ Glyceraldehyde 3-phosphate + Sedoheptulose 7-phosphate  (cytosol)
   Genes: 1154888.3.691_42.peg or 1154888.3.756_43.peg or 1154888.3.757_44.peg

9. ATPSedoheptulose 7-phosphate 1-phosphotransferase (PFK_3), EC 2.7.1.11
   ATP + Sedoheptulose 7-phosphate → ADP + proton + Sedoheptulose 1,7-bisphosphate  (cytosol)
   Genes: SAG0194_RS121165 or SAG0194_RS119210

10. 2-Deoxy-D-Ribose 1-Phosphate 1, 5-Phosphomutase Ec:5.4.2.7 (r0570)
   2-Deoxy-D-ribose 1-phosphate ⇌ 2-deoxy-D-ribose 5-phosphate(2-)  (cytosol)
   Genes: SAG0194_RS117700 or QOR44_RS05900 [WP_000077187.1] or WP_000374854.1 or SAG0194_RS118725

11. ATP:Sedoheptulose 1-Phosphotransferase (HMR_9800), EC 2.7.1.3
   Sedoheptulose + ATP ⇌ Sedoheptulose 1-phosphate + ADP + proton  (cytosol)
   Genes: SAG0194_RS121210

12. Phosphopentomutase (PPM), EC 5.4.2.-, 5.4.2.2, 5.4.2.7
   alpha-D-Ribose 1-phosphate ⇌ alpha-D-Ribose 5-phosphate  (cytosol)
   Genes: WP_000374854.1 or SAG0194_RS118725 or SAG0194_RS117700 or QOR44_RS05900 [WP_000077187.1]

13. Phosphoribosylpyrophosphate Synthetase (PRPPS), EC 2.7.6.1
   ATP + alpha-D-Ribose 5-phosphate ⇌ AMP + proton + 5-Phospho-alpha-D-ribose 1-diphosphate  (cytosol)
   Genes: SAG0194_RS112545 or SAG0194_RS119775

14. Ribose-5-Phosphate Isomerase (RPI), EC 5.3.1.6
   alpha-D-Ribose 5-phosphate ⇌ D-ribulose 5-phosphate(2-)  (cytosol)
   Genes: 1154888.3.843_39.peg

15. Ribulose 5-Phosphate 3-Epimerase (RPE), EC 5.1.3.1
   D-ribulose 5-phosphate(2-) ⇌ D-xylulose 5-phosphate(2-)  (cytosol)
   Genes: (SAG0194_RS113060 or rpe [WP_000106173.1]) or (SAG0194_RS119595 or WP_000139165.1)

16. D-Xylulose 5-phosphate D-glyceraldehyde-3-phosphate-lyase (XU5PG3PL), EC 4.1.2.22
   hydrogenphosphate + D-xylulose 5-phosphate(2-) → Acetyl phosphate + Glyceraldehyde 3-phosphate + Water  (cytosol)
   Genes: SAG0194_RS119075 or WP_001288399.1

17. Ribokinase (RBK), EC 2.7.1.15
   ATP + D-ribose → ADP + proton + alpha-D-Ribose 5-phosphate  (cytosol)
   Genes: WP_000065863.1 or SAG0194_RS116875

18. D-Ribulokinase (RBK_D), EC 2.7.1.47
   ATP + D-ribulose → ADP + proton + D-ribulose 5-phosphate(2-)  (cytosol)
   Genes: WP_000280417.1 or SAG0194_RS120805

19. Xylulokinase (XYLK), EC 2.7.1.17
   ATP + D-xylulose → ADP + proton + D-xylulose 5-phosphate(2-)  (cytosol)
   Genes: SAG0194_RS119095